N-Glycan biosynthesis in Amycolatopsis mediterranei S699
Subsystem of Path2Models BMID000000142473, a genome-scale metabolic model of Amycolatopsis mediterranei S699. It holds 1 reaction and 3 genes.
The model assigns no subsystems; reactions are grouped by the KEGG pathway of their KEGG reaction, so a group may be only a fragment of its pathway. Arrows are two-way because the pipeline did not curate directions.

- H(+) + GDP-alpha-D-mannose + Dolichyl phosphate ⇌ Dolichyl phosphate D-mannose + GDP(2-) in the intracellular. GDPmannose:dolichyl-phosphate O-beta-D-mannosyltransferase (EC 2.4.1.83), encoded by AMES_4673 or AMES_7292 or AMES_7670.